One subsystem of AGORA2 Acinetobacter baumannii NIPH 601, a genome-scale metabolic model of Acinetobacter baumannii NIPH 601, version 2.01: 4 reactions and 8 genes.

- Malonate + H+ → Acetate + CO2 in the cytosol. Malonate decarboxylase (EC 4.1.1.89), encoded by F918_RS15145 and unknown gene and F918_RS15135 and unknown gene and F918_RS15130 and unknown gene and F918_RS15125.
- NADP+ + Protein dithiol ⇌ H+ + NADPH + Protein disulfide in the cytosol. NADPH protein-disulfide oxidoreductase, encoded by F918_RS05450.
- Ubiquinone-8 + Tricarballylate → cis-Aconitate + Ubiquinol-8 in the cytosol. Tricarballylate oxidase, encoded by F918_RS18570 and F918_RS18575.
- H2O + Peptide-L-methionine + Oxidized thioredoxin ⇌ Peptide-L-methionine (R)-S-oxide + Reduced thioredoxin in the cytosol. Peptide-methionine thioredoxin-disulfide S-oxidoreductase, encoded by F918_RS14920.

Subsystem: Others